One subsystem of Path2Models BMID000000142007, a genome-scale metabolic model of Propionibacterium acnes TypeIA2 P.acn31: 13 reactions and 23 genes.
The model assigns no subsystems; reactions are grouped by the KEGG pathway of their KEGG reaction, so a group may be only a fragment of its pathway. Arrows are two-way because the pipeline did not curate directions.

1. sn-Glycero-3-phosphoethanolamine glycerophosphohydrolase, EC 3.1.4.2, 3.1.4.46
   H2O + sn-glycero-3-phosphoethanolamine zwitterion <-> H(+) + ethanolamine + sn-glycerol 3-phosphate(2-)  (intracellular)
   Genes: TIA2EST36_06065 or TIA2EST36_08995

2. sn-Glycerol-3-phosphate:NAD+ 2-oxidoreductase, EC 1.1.1.261, 1.1.1.8, 1.1.1.94
   H(+) + NADH(2-) + glycerone phosphate <-> sn-glycerol 3-phosphate(2-) + NAD(+)  (intracellular)
   Genes: TIA2EST36_11325 or MetaCyc_GJUU_2198_MONOMER

3. sn-Glycerol-3-phosphate:NADP+ 2-oxidoreductase, EC 1.1.1.261, 1.1.1.94
   H(+) + NADPH + glycerone phosphate <-> NADP(+) + sn-glycerol 3-phosphate(2-)  (intracellular)
   Genes: TIA2EST36_11325 or MetaCyc_GJUU_2198_MONOMER or MetaCyc_GJUU_2262_MONOMER

4. sn-Glycerol-3-phosphate:(acceptor) 2-oxidoreductase, EC 1.1.5.3, 1.1.99.5
   H(+) + sn-glycerol 3-phosphate(2-) + FAD <-> H(+) + FADH2 + glycerone phosphate  (intracellular)
   Genes: TIA2EST36_10995 or TIA2EST36_11000 or TIA2EST36_11005

5. sn-Glycero-3-phosphocholine glycerophosphohydrolase, EC 3.1.4.2, 3.1.4.46
   H2O + L-alpha-glycerophosphocholine <-> H(+) + sn-glycerol 3-phosphate(2-) + choline  (intracellular)
   Genes: TIA2EST36_06065 or TIA2EST36_08995

6. CDP-diacylglycerol:sn-glycerol-3-phosphate 3-phosphatidyltransferase, EC 2.7.8.5
   H(+) + CMP + 3-(3-sn-phosphatidyl)-sn-glycerol 1-phosphate <-> a CDP-diacylglycerol + sn-glycerol 3-phosphate(2-)  (intracellular)
   Genes: TIA2EST36_04975 or TIA2EST36_05330 or TIA2EST36_05335 or MetaCyc_GJUU_986_MONOMER or MetaCyc_GJUU_1062_MONOMER

7. CTP:phosphatidate cytidyltransferase, EC 2.7.7.41
   H(+) + diphosphate(3-) + a CDP-diacylglycerol <-> H(+) + a 1,2-diacylglycerol-3-phosphate + CTP(3-)  (intracellular)
   Genes: TIA2EST36_07595 or MetaCyc_GJUU_1514_MONOMER

8. acyl-CoA:1-acyl-sn-glycerol-3-phosphate 2-O-acyltransferase, EC 2.3.1.51
   a 1,2-diacylglycerol-3-phosphate + CoA <-> 1-acyl-sn-glycerol 3-phosphate + acyl-CoA  (intracellular)
   Genes: TIA2EST36_03635 or TIA2EST36_10945

9. acyl-CoA:sn-glycerol-3-phosphate 1-O-acyltransferase, EC 2.3.1.15
   CoA + 1-acyl-sn-glycerol 3-phosphate <-> acyl-CoA + sn-glycerol 3-phosphate(2-)  (intracellular)

10. CDP-diacylglycerol:phosphatidylglycerol 3-phosphatidyltransferase, EC 2.7.8.-, 2.7.8.5
   H(+) + CMP + a cardiolipin <-> a CDP-diacylglycerol + sn-glycerol 3-phosphate(2-)  (intracellular)
   Genes: TIA2EST36_08630 or MetaCyc_GJUU_1722_MONOMER

11. R07390, EC 2.7.8.-
   alditol + a cardiolipin <-> 2 sn-glycerol 3-phosphate(2-)  (intracellular)
   Genes: TIA2EST36_08630 or MetaCyc_GJUU_1722_MONOMER

12. Phosphatidylglycerophosphate phosphohydrolase, EC 3.1.3.27
   H2O + 3-(3-sn-phosphatidyl)-sn-glycerol 1-phosphate <-> sn-glycerol 3-phosphate(2-) + phosphate  (intracellular)

13. R02744, EC 3.1.1.5
   H2O + 2-acylglycerophosphocholine <-> H(+) + L-alpha-glycerophosphocholine + fatty acid anion  (intracellular)
   Genes: MetaCyc_GJUU_1417_MONOMER or MetaCyc_GJUU_1418_MONOMER or MetaCyc_GJUU_2081_MONOMER or MetaCyc_GJUU_2082_MONOMER

Genes: TIA2EST36_03635, TIA2EST36_10945, TIA2EST36_06065, TIA2EST36_08995, TIA2EST36_11325, MetaCyc_GJUU_2198_MONOMER, MetaCyc_GJUU_2262_MONOMER, TIA2EST36_10995, TIA2EST36_11000, TIA2EST36_11005, TIA2EST36_07595, MetaCyc_GJUU_1514_MONOMER, TIA2EST36_04975, TIA2EST36_05330, TIA2EST36_05335, MetaCyc_GJUU_986_MONOMER, MetaCyc_GJUU_1062_MONOMER, TIA2EST36_08630, MetaCyc_GJUU_1722_MONOMER, MetaCyc_GJUU_1417_MONOMER, MetaCyc_GJUU_1418_MONOMER, MetaCyc_GJUU_2081_MONOMER, MetaCyc_GJUU_2082_MONOMER

Subsystem: Glycerophospholipid metabolism